One subsystem of Model Exported from COBRA Toolbox (emilpaulitz/PCM), a genome-scale metabolic model of Arabidopsis thaliana: 3 reactions and 6 genes.

1. Tetrahydrodipicolinate synthase, EC 4.3.3.7
   Pyruvate + Aspartate 4-semialdehyde => H2O, water + H+, proton + (2S,4S)-4-Hydroxy-2,3,4,5-tetrahydrodipicolinate  (chloroplast)
   Genes: lcl_NW_006238934.1_prot_XP_006339157.1_1544 or lcl_NW_006238934.1_prot_XP_015165408.1_1543 or lcl_NW_006239319.1_prot_XP_006362380.1_30408

2. DAP aminotransferase, EC 2.6.1.83
   H2O, water + Glutamate + H+, proton + 2,3,4,5-Tetrahydrodipicolinate => alpha-Ketoglutarate, 2-Oxoglutarate + Diaminopimelate  (chloroplast)
   Genes: LOC102597847

3. DAP decarboxylase, EC 4.1.1.20
   H+, proton + meso-Diaminopimelate => CO2, carbon dioxide + Lysine  (chloroplast)
   Genes: LOC102593561 or lcl_NW_006239449.1_prot_XP_006365126.1_33905

Genes: lcl_NW_006238934.1_prot_XP_006339157.1_1544, lcl_NW_006238934.1_prot_XP_015165408.1_1543, lcl_NW_006239319.1_prot_XP_006362380.1_30408, LOC102597847, LOC102593561, lcl_NW_006239449.1_prot_XP_006365126.1_33905

Subsystem: lysine synthesis